A KEGG organism pathway
Organism: Bibersteinia trehalosi USDA-ARS-USMARC-190 (Prokaryotes > Bacteria > other Gammaproteobacteria > Bibersteinia)
The steps and any description are KEGG's general ones. This genome's genes are matched to them by orthology.

[Interactions and regulation (reference wiring, genes placed by orthology)]
Maltose activates F544_5550 [malE]/F544_5560 [malE].
D-Ribose activates F544_620 [rbsB].
D-Galactose activates F544_10470 [mglB].
Dipeptide activates F544_5470 [dppA]/F544_6670 [dppA]/F544_6680 [dppA].

[Genes]
F544_5550: Maltose-binding periplasmic protein [K10108]
F544_5560: Maltose-binding periplasmic protein [K10108]
F544_620: D-ribose-binding periplasmic protein [K10439]
F544_10470: D-galactose-binding periplasmic protein [K10540]
F544_5470: Heme-binding protein A [K12368]
F544_6670: Periplasmic dipeptide transport protein [K12368]
F544_6680: Periplasmic dipeptide transport protein [K12368]

The pathway described above: Bacterial chemotaxis - Bibersteinia trehalosi USDA-ARS-USMARC-190
KEGG pathway btra02030
Class: Cellular Processes > Cell motility

Chemotaxis is the process by which cells sense chemical gradients in their environment and then move towards more favorable conditions. In chemotaxis, events at the receptors control autophosphorylation of the CheA histidine kinase, and the phosphohistidine is the substrate for the response regulator CheY, which catalyzes the transfer of the phosphoryl group to a conserved aspartate. The resulting CheY-P can interact with the switch mechanism in the motor. This interaction causes a change in behavior, such as in direction or speed of rotation of flagella.
